Fatty acid synthesis in an organism or community that the file does not name
Subsystem of Peptostreptococcaceae_MAG_01_testmultiplegenomes (TheMEMOLab/SalmonMicrobialGenomeAtlas_SMGA), a genome-scale metabolic model of an organism or community that the file does not name. It holds 34 reactions and 3 genes.

reaction | equation | compartment | EC | gene rule | PMID
3HAD10M12: 10-methyl-3-hydroxy-dodecanoyl-ACP hydro-lyase | 10-methyl-3-hydroxy-dodecanoyl-ACP -> 10-methyl-trans-dodec-2-enoyl-ACP + H2O | cytosol | - | Peptostreptococcaceae_MAG_01__testmultiplegenomes.RAST.CDS.164 | -
3HAD11M12: 11-methyl-3-hydroxy-dodecanoyl-ACP hydro-lyase | 11-methyl-3-hydroxy-dodecanoyl-ACP -> 11-methyl-trans-dodec-2-enoyl-ACP + H2O | cytosol | - | Peptostreptococcaceae_MAG_01__testmultiplegenomes.RAST.CDS.164 | -
3HAD120: 3-hydroxyacyl-[acyl-carrier-protein] dehydratase (n-C12:0) | (R)-3-Hydroxydodecanoyl-[acyl-carrier protein] -> H2O + trans-Dodec-2-enoyl-[acyl-carrier protein] | cytosol | 2.3.1.-, 2.3.1.85, 2.3.1.86 | Peptostreptococcaceae_MAG_01__testmultiplegenomes.RAST.CDS.164 | -
EAR120x: enoyl-[acyl-carrier-protein] reductase (NADH) (n-C12:0) | H+ + NADH + trans-Dodec-2-enoyl-[acyl-carrier protein] -> Dodecanoyl-ACP (n-C12:0ACP) + NAD+ | cytosol | 2.3.1.- | Peptostreptococcaceae_MAG_01__testmultiplegenomes.RAST.CDS.1377 | -
3OAS140: 3-oxoacyl-[acyl-carrier-protein] synthase (n-C14:0) | Dodecanoyl-ACP (n-C12:0ACP) + H+ + Malonyl-[acyl-carrier protein] -> 3-Oxotetradecanoyl-[acyl-carrier protein] + acyl carrier protein + CO2 | cytosol | 2.3.1.86 | Peptostreptococcaceae_MAG_01__testmultiplegenomes.RAST.CDS.165 | -
3OAR140: 3-oxoacyl-[acyl-carrier-protein] reductase (n-C14:0) | 3-Oxotetradecanoyl-[acyl-carrier protein] + H+ + NADPH <-> (R)-3-Hydroxytetradecanoyl-[acyl-carrier protein] + NADP+ | cytosol | 1.1.1.100, 2.3.1.-, 2.3.1.85 | - | -
AACPS7: acyl-[acyl-carrier-protein] synthetase  (n-C12:0) | acyl carrier protein + ATP + laurate -> AMP + Dodecanoyl-ACP (n-C12:0ACP) + Diphosphate | cytosol | 6.2.1. | - | -
3HAD121: 3-hydroxyacyl-[acyl-carrier-protein] dehydratase (n-C12:1) | (R)-3-hydroxy-cis-dodec-5-enoyl-[acyl-carrier protein] -> H2O + trans-3-cis-5-dodecenoyl-[acyl-carrier protein] | cytosol | 4.2.1.61 | Peptostreptococcaceae_MAG_01__testmultiplegenomes.RAST.CDS.164 | -
3HAD141: 3-hydroxyacyl-[acyl-carrier-protein] dehydratase (n-C14:1) | (R)-3-hydroxy-cis-myristol-7-eoyl-[acyl-carrier protein] -> H2O + trans-3-cis-7-myristoleoyl-[acyl-carrier protein] | cytosol | 4.2.1.61 | Peptostreptococcaceae_MAG_01__testmultiplegenomes.RAST.CDS.164 | -
3HAD14M16: 14-methyl-3-hydroxy-hexa-decanoyl-ACP hydro-lyase | 14-methyl-3-hydroxy-hexa-decanoyl-ACP -> 14-methyl-trans-hexa-dec-2-enoyl-ACP + H2O | cytosol | - | Peptostreptococcaceae_MAG_01__testmultiplegenomes.RAST.CDS.164 | -
3HAD15M16: 15-methyl-3-hydroxy-hexa-decanoyl-ACP hydro-lyase | 15-methyl-3-hydroxy-hexa-decanoyl-ACP -> 15-methyl-trans-hexa-dec-2-enoyl-ACP + H2O | cytosol | - | Peptostreptococcaceae_MAG_01__testmultiplegenomes.RAST.CDS.164 | -
3HAD160: 3-hydroxyacyl-[acyl-carrier-protein] dehydratase (n-C16:0) | R-3-hydroxypalmitoyl-[acyl-carrier protein] -> H2O + trans-Hexadec-2-enoyl-[acyl-carrier protein] | cytosol | 2.3.1.-, 2.3.1.85, 2.3.1.86 | Peptostreptococcaceae_MAG_01__testmultiplegenomes.RAST.CDS.164 | -
EAR160x: enoyl-[acyl-carrier-protein] reductase (NADH) (n-C16:0) | H+ + NADH + trans-Hexadec-2-enoyl-[acyl-carrier protein] -> NAD+ + Palmitoyl-ACP (n-C16:0ACP) | cytosol | 1.3.1.9 | Peptostreptococcaceae_MAG_01__testmultiplegenomes.RAST.CDS.1377 | -
3OAS180: 3-oxoacyl-[acyl-carrier-protein] synthase (n-C18:0) | H+ + Malonyl-[acyl-carrier protein] + Palmitoyl-ACP (n-C16:0ACP) -> 3-Oxooctadecanoyl-[acyl-carrier protein] + acyl carrier protein + CO2 | cytosol | 2.3.1.41 | Peptostreptococcaceae_MAG_01__testmultiplegenomes.RAST.CDS.165 | -
3HAD180: 3-hydroxyacyl-[acyl-carrier-protein] dehydratase (n-C18:0) | (R)-3-Hydroxyoctadecanoyl-[acyl-carrier protein] -> H2O + trans-octadec-2-enoyl-[acyl-carrier protein] | cytosol | 2.3.1.-, 4.2.1.-, 4.2.1.61 | Peptostreptococcaceae_MAG_01__testmultiplegenomes.RAST.CDS.164 | -
EAR180x: enoyl-[acyl-carrier-protein] reductase (NADH) (n-C18:0) | H+ + NADH + trans-octadec-2-enoyl-[acyl-carrier protein] -> NAD+ + Octadecanoyl-ACP (n-C18:0ACP) | cytosol | 1.3.1.9 | Peptostreptococcaceae_MAG_01__testmultiplegenomes.RAST.CDS.1377 | -
3HAD40: 3-hydroxyacyl-[acyl-carrier-protein] dehydratase (n-C4:0) | (3R)-3-Hydroxyacyl-[acyl-carrier protein] -> But-2-enoyl-[acyl-carrier protein] + H2O | cytosol | 4.2.1.58 | Peptostreptococcaceae_MAG_01__testmultiplegenomes.RAST.CDS.164 | -
EAR40x: enoyl-[acyl-carrier-protein] reductase (NADH) (n-C4:0) | But-2-enoyl-[acyl-carrier protein] + H+ + NADH -> Butyryl-ACP (n-C4:0ACP) + NAD+ | cytosol | 2.3.1.- | Peptostreptococcaceae_MAG_01__testmultiplegenomes.RAST.CDS.1377 | -
3OAS60: 3-oxoacyl-[acyl-carrier-protein] synthase (n-C6:0) | Butyryl-ACP (n-C4:0ACP) + H+ + Malonyl-[acyl-carrier protein] -> 3-Oxohexanoyl-[acyl-carrier protein] + acyl carrier protein + CO2 | cytosol | 2.3.1.86 | Peptostreptococcaceae_MAG_01__testmultiplegenomes.RAST.CDS.165 | -
3HAD4M6: 4-methyl-3-hydroxy-hexanoyl-ACP hydro-lyase | 4-methyl-3-hydroxy-hexanoyl-ACP -> 4-methyl-trans-hex-2-enoyl-ACP + H2O | cytosol | - | Peptostreptococcaceae_MAG_01__testmultiplegenomes.RAST.CDS.164 | -
3HAD5M6: 5-methyl-3-hydroxy-hexanoyl-ACP hydro-lyase | 5-methyl-3-hydroxy-hexanoyl-ACP -> 5-methyl-trans-hex-2-enoyl-ACP + H2O | cytosol | - | Peptostreptococcaceae_MAG_01__testmultiplegenomes.RAST.CDS.164 | -
3HAD60: 3-hydroxyacyl-[acyl-carrier-protein] dehydratase (n-C6:0) | (R)-3-Hydroxyhexanoyl-[acyl-carrier protein] -> H2O + trans-Hex-2-enoyl-[acyl-carrier protein] | cytosol | 2.3.1.-, 2.3.1.85, 2.3.1.86 | Peptostreptococcaceae_MAG_01__testmultiplegenomes.RAST.CDS.164 | -
EAR60x: enoyl-[acyl-carrier-protein] reductase (NADH) (n-C6:0) | H+ + NADH + trans-Hex-2-enoyl-[acyl-carrier protein] -> Hexanoyl-ACP (n-C6:0ACP) + NAD+ | cytosol | 2.3.1.- | Peptostreptococcaceae_MAG_01__testmultiplegenomes.RAST.CDS.1377 | -
3OAS80: 3-oxoacyl-[acyl-carrier-protein] synthase (n-C8:0) | H+ + Hexanoyl-ACP (n-C6:0ACP) + Malonyl-[acyl-carrier protein] -> 3-Oxooctanoyl-[acyl-carrier protein] + acyl carrier protein + CO2 | cytosol | 2.3.1.86 | Peptostreptococcaceae_MAG_01__testmultiplegenomes.RAST.CDS.165 | -
3HAD7M8: 7-methyl-3-hydroxy-octanoyl-ACP hydro-lyase | 7-methyl-3-hydroxy-octanoyl-ACP -> 7-methyl-trans-oct-2-enoyl-ACP + H2O | cytosol | - | Peptostreptococcaceae_MAG_01__testmultiplegenomes.RAST.CDS.164 | -
3HAD80: 3-hydroxyacyl-[acyl-carrier-protein] dehydratase (n-C8:0) | (R)-3-Hydroxyoctanoyl-[acyl-carrier protein] -> H2O + trans-Oct-2-enoyl-[acyl-carrier protein] | cytosol | 2.3.1.-, 2.3.1.85, 2.3.1.86 | Peptostreptococcaceae_MAG_01__testmultiplegenomes.RAST.CDS.164 | -
EAR80x: enoyl-[acyl-carrier-protein] reductase (NADH) (n-C8:0) | H+ + NADH + trans-Oct-2-enoyl-[acyl-carrier protein] -> NAD+ + Octanoyl-ACP (n-C8:0ACP) | cytosol | 2.3.1.- | Peptostreptococcaceae_MAG_01__testmultiplegenomes.RAST.CDS.1377 | -
3OAS100: 3-oxoacyl-[acyl-carrier-protein] synthase (n-C10:0) | H+ + Malonyl-[acyl-carrier protein] + Octanoyl-ACP (n-C8:0ACP) -> 3-Oxodecanoyl-[acyl-carrier protein] + acyl carrier protein + CO2 | cytosol | 2.3.1.86 | Peptostreptococcaceae_MAG_01__testmultiplegenomes.RAST.CDS.165 | -
EAR100x: enoyl-[acyl-carrier-protein] reductase (NADH) (n-C10:0) | H+ + NADH + trans-Dec-2-enoyl-[acyl-carrier protein] -> Decanoyl-ACP (n-C10:0ACP) + NAD+ | cytosol | 2.3.1.- | Peptostreptococcaceae_MAG_01__testmultiplegenomes.RAST.CDS.1377 | -
3OAS120: 3-oxoacyl-[acyl-carrier-protein] synthase (n-C12:0) | Decanoyl-ACP (n-C10:0ACP) + H+ + Malonyl-[acyl-carrier protein] -> 3-Oxododecanoyl-[acyl-carrier protein] + acyl carrier protein + CO2 | cytosol | 2.3.1.86 | Peptostreptococcaceae_MAG_01__testmultiplegenomes.RAST.CDS.165 | -
EAR140x: enoyl-[acyl-carrier-protein] reductase (NADH) (n-C14:0) | H+ + NADH + trans-Tetradec-2-enoyl-[acyl-carrier protein] -> Myristoyl-ACP (n-C14:0ACP) + NAD+ | cytosol | 2.3.1.- | Peptostreptococcaceae_MAG_01__testmultiplegenomes.RAST.CDS.1377 | -
3OAS160: 3-oxoacyl-[acyl-carrier-protein] synthase (n-C16:0) | H+ + Malonyl-[acyl-carrier protein] + Myristoyl-ACP (n-C14:0ACP) -> 3-Oxohexadecanoyl-[acyl-carrier protein] + acyl carrier protein + CO2 | cytosol | 2.3.1.86 | Peptostreptococcaceae_MAG_01__testmultiplegenomes.RAST.CDS.165 | -
FACOAL140i: Fatty-Acid- Coenzyme A Ligase (Tetradecanoate) | ATP + CoA + tetradecanoate (n-C14:0) -> AMP + Diphosphate + Tetradecanoyl-CoA (n-C14:0CoA) | cytosol | - | - | -
KAS14: beta-ketoacyl-ACP synthase | Acetyl-ACP + H+ + Malonyl-[acyl-carrier protein] -> acyl carrier protein + Acetoacetyl-ACP + CO2 | cytosol | 2.3.1.-, 2.3.1.179, 2.3.1.180 | Peptostreptococcaceae_MAG_01__testmultiplegenomes.RAST.CDS.165 | -

Genes: Peptostreptococcaceae_MAG_01__testmultiplegenomes.RAST.CDS.164, Peptostreptococcaceae_MAG_01__testmultiplegenomes.RAST.CDS.165, Peptostreptococcaceae_MAG_01__testmultiplegenomes.RAST.CDS.1377